One subsystem of AGORA2 Escherichia coli LF82, a genome-scale metabolic model of Escherichia coli LF82, version 2.01: 6 reactions and 2 genes.

1. 7-alpha-hydroxysteroid dehydrogenase
   Cholate + NAD+ ⇌ 3alpha,12alpha-Dihydroxy-7-oxo-5beta-cholanate + H+ + NADH  (cytosol)

2. 7-alpha hydroxysteroid dehydrogenase, NAD+ dependent, cholate specific, periplasmatic
   Cholate [periplasm] + NAD+ [cytosol] ⇌ 3alpha,12alpha-Dihydroxy-7-oxo-5beta-cholanate [periplasm] + H+ [cytosol] + NADH [cytosol]

3. 7-alpha hydroxysteroid dehydrogenase, NAD+ dependent, chenodeoxycholate specific, periplasmatic
   chenodeoxycholate [periplasm] + NAD+ [cytosol] ⇌ 7-Dehydrochenodeoxycholate [periplasm] + H+ [cytosol] + NADH [cytosol]

4. Glycodeoxycholate hydrolysis by bile salt hydrolase (EC 3.5.1.24), periplasmatic
   Glycodeoxycholic Acid + H2O → deoxycholic acid + Glycine + H+  (periplasm)

5. rxn03289
   3alpha,7alpha,12alpha,24-Tetrahydroxy-5beta-cholestanoyl-CoA + NAD+ ⇌ 3alpha,7alpha,12alpha-trihydroxy-24-oxo-5beta-cholestan-26-oyl-CoA(4-) + H+ + NADH  (cytosol)
   Genes: LF82_RS12295 or LF82_RS20270

6. Taurodeoxycholate hydrolysis by bile salt hydrolase (EC 3.5.1.24), periplasmatic
   H2O + Taurodeoxycholic acid → deoxycholic acid + Taurine  (periplasm)

Genes: LF82_RS12295, LF82_RS20270

Subsystem: Bile acid metabolism